Cardiolipin Biosynthesis CL(i-12:0/i-19:0/a-25:0/a-13:0) (SMP0053415, PW054323)

Organism: Homo sapiens
Category: Disease

Summary:
Cardiolipin (CL) is an important component of the inner mitochondrial membrane where it constitutes about 20% of the total lipid composition. It is essential for the optimal function of numerous enzymes that are involved in mitochondrial energy metabolism. (Wikipedia) Cardiolipin biosynthesis occurs mainly in the mitochondria, but there also exists an alternative synthesis route for CDP-diacylglycerol that takes place in the endoplasmic reticulum. This second route may supplement this pathway. All membrane-localized enzymes are coloured dark green in the image. First, dihydroxyacetone phosphate (or glycerone phosphate) from glycolysis is used by the cytosolic enzyme glycerol-3-phosphate dehydrogenase [NAD(+)] to synthesize sn-glycerol 3-phosphate. Second, the mitochondrial outer membrane enzyme glycerol-3-phosphate acyltransferase esterifies an acyl-group to the sn-1 position of sn-glycerol 3-phosphate to form 1-acyl-sn-glycerol 3-phosphate (lysophosphatidic acid or LPA). Third, the enzyme 1-acyl-sn-glycerol-3-phosphate acyltransferase converts LPA into phosphatidic acid (PA or 1,2-diacyl-sn-glycerol 3-phosphate) by esterifying an acyl-group to the sn-2 position of the glycerol backbone. PA is then transferred to the inner mitochondrial membrane to continue cardiolipin synthesis. Fourth, magnesium-dependent phosphatidate cytidylyltransferase catalyzes the conversion of PA into CDP-diacylglycerol. Fifth, CDP-diacylglycerol--glycerol-3-phosphate 3-phosphatidyltransferase synthesizes phosphatidylglycerophosphate (PGP). Sixth, phosphatidylglycerophosphatase and protein-tyrosine phosphatase dephosphorylates PGP to form phosphatidylglycerol (PG). Last, cardiolipin synthase catalyzes the synthesis of cardiolipin by transferring a phosphatidyl group from a second CDP-diacylglycerol to PG. It requires a divalent metal cation cofactor. Newly synthesized cardiolipins undergo remodeling, a process carried out by the enzyme tafazzin. A mutated tafazzin gene disrupts this post-synthetic remodeling and causes Barth syndrome (BTHS), an X-linked human disease (PMID: 16973164). BTHS patients seem to lack acyl specificity and consequently, many potential cardiolipin species can exist (PMID: 16226238).

Reactions and transport:
1. NADH + Dihydroxyacetone phosphate + Hydrogen Ion => NAD + Glycerol 3-phosphate; enzyme: Glycerol-3-phosphate dehydrogenase [NAD(+)], cytoplasmic (GPD1)
2. Isododecanoyl-CoA + Glycerol 3-phosphate => Coenzyme A + LPA(i-12:0/0:0); enzyme: Glycerol-3-phosphate acyltransferase 1, mitochondrial (GPAM)
3. LPA(i-12:0/0:0) + Isononadecanoyl-CoA => Coenzyme A + PA(i-12:0/i-19:0); enzyme: 1-acyl-sn-glycerol-3-phosphate acyltransferase epsilon (AGPAT5)
4. Cytidine triphosphate + PA(i-12:0/i-19:0) => CDP-DG(i-12:0/i-19:0) + Pyrophosphate; enzyme: Phosphatidate cytidylyltransferase 2 (CDS2); EC 2.7.7.41
5. CDP-DG(i-12:0/i-19:0) + Glycerol 3-phosphate => Cytidine monophosphate + PGP(i-12:0/i-19:0); enzyme: CDP-diacylglycerol--glycerol-3-phosphate 3-phosphatidyltransferase, mitochondrial (PGS1); EC 2.7.8.5
6. Water + PGP(i-12:0/i-19:0) => PG(i-12:0/i-19:0) + Phosphate; enzyme: Phosphatidylglycerophosphatase and protein-tyrosine phosphatase 1 (PTPMT1)
7. CDP-DG(a-25:0/a-13:0) + PG(i-12:0/i-19:0) => Cytidine monophosphate + CL(i-12:0/i-19:0/a-25:0/a-13:0); enzyme: Cardiolipin synthase (CRLS1)

Linked pathways:
Glycolysis via Dihydroxyacetone phosphate

Proteins:
Phosphatidate cytidylyltransferase 2 (CDS2, O95674); Cardiolipin synthase (CRLS1, Q9UJA2); CDP-diacylglycerol--glycerol-3-phosphate 3-phosphatidyltransferase, mitochondrial (PGS1, Q32NB8); Glycerol-3-phosphate acyltransferase 1, mitochondrial (GPAM, Q9HCL2); Glycerol-3-phosphate dehydrogenase [NAD(+)], cytoplasmic (GPD1, P21695); Phosphatidylglycerophosphatase and protein-tyrosine phosphatase 1 (PTPMT1, Q8WUK0); 1-acyl-sn-glycerol-3-phosphate acyltransferase epsilon (AGPAT5, Q9NUQ2)

Metabolites:
CDP-DG(a-25:0/a-13:0); CDP-DG(i-12:0/i-19:0); CL(i-12:0/i-19:0/a-25:0/a-13:0); Coenzyme A; Cytidine monophosphate; Cytidine triphosphate; Dihydroxyacetone phosphate; Glycerol 3-phosphate; Hydrogen Ion; Isododecanoyl-CoA; Isononadecanoyl-CoA; LPA(i-12:0/0:0); NAD; NADH; PA(i-12:0/i-19:0); PG(i-12:0/i-19:0); PGP(i-12:0/i-19:0); Phosphate; Pyrophosphate; Water

References:
PMID 16678169, PMID 21173190, PMID 22409430, PMID 18238778, PMID 16460752, PMID 24549054, PMID 7772607, PMID 14702039, PMID 17974005